# Glycine, serine and threonine metabolism - Hydrogenophaga sp. PAMC20947
KEGG pathway hyc00260
Organism: Hydrogenophaga sp. PAMC20947 (Prokaryotes > Bacteria > Betaproteobacteria > Hydrogenophaga)
Projected from a reference pathway through KEGG orthologs, so not all of it need apply to this organism.
Class: Metabolism > Amino acid metabolism

Serine is derived from 3-phospho-D-glycerate, an intermediate of glycolysis, and glycine is derived from serine. Threonine is an essential amino acid, which animals cannot synthesize. In bacteria and plants, threonine is derived from aspartate.

[Threonine biosynthesis, aspartate => homoserine => threonine (module M00018, complete in this genome)]
1. L-Aspartate => 4-Phospho-L-aspartate. ATP + L-Aspartate <=> ADP + 4-Phospho-L-aspartate (R00480, EC 2.7.2.4). Catalysed by aspartate kinase: E5678_02805.
2. 4-Phospho-L-aspartate => L-Aspartate 4-semialdehyde. L-Aspartate 4-semialdehyde + Orthophosphate + NADP+ <=> 4-Phospho-L-aspartate + NADPH + H+ (R02291, EC 1.2.1.11). Catalysed by aspartate-semialdehyde dehydrogenase: asd (E5678_01005).
3. L-Aspartate 4-semialdehyde <=> L-Homoserine. L-Homoserine + NAD+ <=> L-Aspartate 4-semialdehyde + NADH + H+ (R01773, EC 1.1.1.3). Catalysed by homoserine dehydrogenase: E5678_07085. Alternatively: L-Homoserine + NADP+ <=> L-Aspartate 4-semialdehyde + NADPH + H+ (R01775, EC 1.1.1.3). Catalysed by homoserine dehydrogenase: E5678_07085.
4. L-Homoserine => O-Phospho-L-homoserine. ATP + L-Homoserine <=> ADP + O-Phospho-L-homoserine (R01771, EC 2.7.1.39). Catalysed by homoserine kinase type II: E5678_07790.
5. O-Phospho-L-homoserine => L-Threonine. O-Phospho-L-homoserine + H2O <=> L-Threonine + Orthophosphate (R01466, EC 4.2.3.1). Catalysed by threonine synthase: E5678_07080.

[Ectoine biosynthesis, aspartate => ectoine (module M00033, complete in this genome)]
1. L-Aspartate => 4-Phospho-L-aspartate. Reaction R00480 (E5678_02805), as in step 1 of module M00018.
2. 4-Phospho-L-aspartate => L-Aspartate 4-semialdehyde. Reaction R02291 (asd), as in step 2 of module M00018.
3. L-Aspartate 4-semialdehyde => L-2,4-Diaminobutanoate. L-Glutamate + L-Aspartate 4-semialdehyde <=> 2-Oxoglutarate + L-2,4-Diaminobutanoate (R06977, EC 2.6.1.76). Catalysed by diaminobutyrate-2-oxoglutarate transaminase: ectB (E5678_08795).
4. L-2,4-Diaminobutanoate => N(gamma)-Acetyldiaminobutyrate. L-2,4-Diaminobutanoate + Acetyl-CoA <=> N(gamma)-Acetyldiaminobutyrate + CoA (R06978, EC 2.3.1.178). Catalysed by L-2,4-diaminobutyric acid acetyltransferase: ectA (E5678_08790).
5. N(gamma)-Acetyldiaminobutyrate => Ectoine. N(gamma)-Acetyldiaminobutyrate <=> H2O + Ectoine (R06979, EC 4.2.1.108). Catalysed by L-ectoine synthase: E5678_08800.

[Serine biosynthesis, glycerate-3P => serine (module M00020, complete in this genome)]
1. 3-Phospho-D-glycerate <=> 3-Phosphonooxypyruvate. 3-Phospho-D-glycerate + NAD+ <=> 3-Phosphonooxypyruvate + NADH + H+ (R01513, EC 1.1.1.95). Catalysed by D-3-phosphoglycerate dehydrogenase / 2-oxoglutarate reductase: serA (E5678_03850), E5678_04320.
2. 3-Phosphonooxypyruvate <=> O-Phospho-L-serine. O-Phospho-L-serine + 2-Oxoglutarate <=> 3-Phosphonooxypyruvate + L-Glutamate (R04173, EC 2.6.1.52). Catalysed by phosphoserine aminotransferase: serC (E5678_01800).
3. O-Phospho-L-serine => L-Serine. O-Phospho-L-serine + H2O <=> L-Serine + Orthophosphate (R00582, EC 3.1.3.3). Catalysed by phosphoserine phosphatase: serB (E5678_03590).

[Betaine biosynthesis, choline => betaine (module M00555, complete in this genome)]
1. Choline => Betaine aldehyde. Choline + Acceptor <=> Betaine aldehyde + Reduced acceptor (R01025, EC 1.1.99.1). Catalysed by choline dehydrogenase: betA (E5678_02305).
2. Betaine aldehyde => Betaine. Betaine aldehyde + NAD+ + H2O <=> Betaine + NADH + 2 H+ (R02565, EC 1.2.1.8). Catalysed by betaine-aldehyde dehydrogenase: betB (E5678_02310). Alternatively: Betaine aldehyde + NADP+ + H2O <=> Betaine + NADPH + 2 H+ (R02566, EC 1.2.1.8). Catalysed by betaine-aldehyde dehydrogenase: betB.

[Glycine cleavage system (module M00621, complete in this genome)]
1. Glycine + Lipoylprotein <=> [Protein]-S8-aminomethyldihydrolipoyllysine + CO2 (R03425, EC 1.4.4.2). Catalysed by glycine cleavage system P protein (glycine dehydrogenase): gcvP (E5678_02205).
2. [Protein]-S8-aminomethyldihydrolipoyllysine + Tetrahydrofolate <=> Dihydrolipoylprotein + 5,10-Methylenetetrahydrofolate + Ammonia (R04125, EC 2.1.2.10). Catalysed by glycine cleavage system T protein (aminomethyltransferase): gcvT (E5678_02220).
3. Dihydrolipoylprotein => Lipoylprotein. Dihydrolipoylprotein + NAD+ <=> Lipoylprotein + NADH + H+ (R03815, EC 1.8.1.4). Catalysed by dihydrolipoyl dehydrogenase: lpdA (E5678_03820), lpdA (E5678_03900).
4. From the substrate of step 2: Glycine + Tetrahydrofolate => Ammonia + 5,10-Methylenetetrahydrofolate. Glycine + Tetrahydrofolate + NAD+ <=> 5,10-Methylenetetrahydrofolate + Ammonia + CO2 + NADH + H+ (R01221, EC 1.4.1.27). Catalysed by glycine cleavage system P protein (glycine dehydrogenase): gcvP; dihydrolipoyl dehydrogenase: lpdA; glycine cleavage system T protein (aminomethyltransferase): gcvT; glycine cleavage system H protein: gcvH (E5678_02215).

[Further reactions]
  Glycine <=> L-Serine. 5,10-Methylenetetrahydrofolate + Glycine + H2O <=> Tetrahydrofolate + L-Serine (R00945, EC 2.1.2.1). Catalysed by glycine hydroxymethyltransferase: E5678_02740, E5678_08630.
  L-Serine => Pyruvate. L-Serine <=> Pyruvate + Ammonia (R00220, EC 4.3.1.17, 4.3.1.19). Catalysed by L-serine dehydratase: E5678_02195; threonine dehydratase: ilvA (E5678_12495), E5678_16730, E5678_19445.
  Ectoine => 5-Hydroxyectoine. Ectoine + 2-Oxoglutarate + Oxygen <=> 5-Hydroxyectoine + Succinate + CO2 (R08050, EC 1.14.11.55). Catalysed by ectoine hydroxylase: thpD (E5678_08805).
  L-Threonine <=> Glycine. L-Threonine <=> Glycine + Acetaldehyde (R00751, EC 4.1.2.48). Catalysed by threonine aldolase: ltaE (E5678_15645).
  Glycine <=> L-Allothreonine. L-Allothreonine <=> Glycine + Acetaldehyde (R06171, EC 4.1.2.48). Catalysed by threonine aldolase: ltaE.
  L-Threonine => 2-Oxobutanoate. L-Threonine <=> 2-Oxobutanoate + Ammonia (R00996, EC 4.3.1.19). Catalysed by threonine dehydratase: ilvA, E5678_16730, E5678_19445.
  L-Serine => Phosphatidylserine. CDP-diacylglycerol + L-Serine <=> CMP + Phosphatidylserine (R01800, EC 2.7.8.8). Catalysed by CDP-diacylglycerol---serine O-phosphatidyltransferase: pssA (E5678_04580).
  L-Serine => L-Tryptophan. L-Serine + Indoleglycerol phosphate <=> L-Tryptophan + D-Glyceraldehyde 3-phosphate + H2O (R02722, EC 4.2.1.20). Catalysed by tryptophan synthase alpha chain: E5678_00980; tryptophan synthase beta chain: trpB (E5678_00985).
  D-Glycerate <=> Hydroxypyruvate. D-Glycerate + NAD+ <=> Hydroxypyruvate + NADH + H+ (R01388, EC 1.1.1.81). Catalysed by glyoxylate/hydroxypyruvate/2-ketogluconate reductase: E5678_08550; glyoxylate/hydroxypyruvate reductase: E5678_02140, E5678_14035.
  D-Glycerate <=> Hydroxypyruvate. D-Glycerate + NADP+ <=> Hydroxypyruvate + NADPH + H+ (R01392, EC 1.1.1.79, 1.1.1.81). Catalysed by glyoxylate/hydroxypyruvate/2-ketogluconate reductase: E5678_08550; glyoxylate/hydroxypyruvate reductase: E5678_02140, E5678_14035.
  D-Glycerate => 2-Phospho-D-glycerate. D-Glycerate + ATP <=> 2-Phospho-D-glycerate + ADP (R08572, EC 2.7.1.165). Catalysed by glycerate 2-kinase: E5678_00105.
  2-Phospho-D-glycerate <=> 3-Phospho-D-glycerate (R01518, EC 5.4.2.11). Catalysed by 2,3-bisphosphoglycerate-dependent phosphoglycerate mutase: gpmA (E5678_11805); 2,3-bisphosphoglycerate-dependent phosphoglycerate mutase: E5678_11010, E5678_13495, E5678_13765.

[Compounds on the reference map, across all species]
CO2; Ammonia; Pyruvate; Glycine; Glyoxylate; L-Aspartate; L-Serine; L-Tryptophan; L-Cysteine; Tetrahydrofolate; 2-Oxobutanoate; Choline; 5,10-Methylenetetrahydrofolate; Hydroxypyruvate; L-Threonine; 3-Phospho-D-glycerate; Sarcosine; D-Glycerate; L-Homoserine; Creatine; 5-Aminolevulinate; L-Aspartate 4-semialdehyde; Methylglyoxal; Betaine aldehyde; Guanidinoacetate; 2-Phospho-D-glycerate; Betaine; D-Serine; 1,3-Diaminopropane; O-Phospho-L-serine; N,N-Dimethylglycine; O-Phospho-L-homoserine; [Protein]-S8-aminomethyldihydrolipoyllysine; Aminoacetone; Lipoylprotein; L-Cystathionine; Phosphatidylserine; Dihydrolipoylprotein; 4-Phospho-L-aspartate; (R)-1-Aminopropan-2-ol; 3-Phosphonooxypyruvate; L-2,4-Diaminobutanoate; L-2-Amino-3-oxobutanoic acid; L-Allothreonine; Ectoine; N(gamma)-Acetyldiaminobutyrate; 5-Hydroxyectoine; N(alpha)-Acetyl-L-2,4-diaminobutyrate

[Modules complete in this genome]
  Serine biosynthesis, glycerate-3P => serine (M00020)
  Ectoine biosynthesis, aspartate => ectoine (M00033)
  Threonine biosynthesis, aspartate => homoserine => threonine (M00018)
  Betaine biosynthesis, choline => betaine (M00555)
  Glycine cleavage system (M00621)

[Related pathways]
  Glycolysis / Gluconeogenesis; Citrate cycle (TCA cycle); Purine metabolism; Alanine, aspartate and glutamate metabolism; Cysteine and methionine metabolism; Valine, leucine and isoleucine biosynthesis; Lysine biosynthesis; Arginine and proline metabolism; Cyanoamino acid metabolism; D-Amino acid metabolism; Glycerophospholipid metabolism; Pyruvate metabolism; Glyoxylate and dicarboxylate metabolism; Propanoate metabolism; Methane metabolism; Porphyrin metabolism; Sulfur metabolism
